EMBL GEMs Pediococcus pentosaceus ATCC 25745: Starch and sucrose metabolism
Organism: Pediococcus pentosaceus ATCC 25745
3 reactions and 3 genes.
The model file names no subsystems; reactions are grouped by the subsystem or pathway that their identifiers have in BiGG, VMH, KEGG or MetaCyc, so a group may be only a fragment of its pathway.

- ATP + H2O + Cellobiose -> ADP + D-Glucose 6-phosphate + D-Glucose + H+ in the cytosol. Beta-glucoside kinase, encoded by PEPE_RS00900.
- H2O + Maltose -> 2 D-Glucose in the cytosol. Alpha glucosidase (EC 3.2.1.20), encoded by PEPE_RS02555.
- Maltose + Phosphate -> D-Glucose + Beta D Glucose 1 phosphate in the cytosol. Maltose phosphorylase (EC 2.4.1.8), encoded by PEPE_RS04680.